One subsystem of Citrobacter_portucalensis_Metacyc (JunGeng/Microbiota-D3), a genome-scale metabolic model of Citrobacter portucalensis: 4 reactions and 4 genes.

- IMP + NAD+ + H2O <=> NADH + H+ + XMP in the system. IMP dehydrogenase;inosine-5'-monophosphate dehydrogenase;inosine 5'-monophosphate dehydrogenase (EC 1.1.1.205), encoded by WP_003037756.1.
- H2O + xanthosine => D-Ribose + xanthine in the system. xanthosine nucleosidase (EC 3.2.2.1), encoded by WP_003829716.1.
- IMP + H2O => inosine + phosphate in the system. inosine-5'-phosphate nucleotidase;inosine-5'-phosphate phosphohydrolase;IMP 5'-nucleotidase;IMP phosphatase;inosine 5'-phosphate 5' nucleotidase (EC 3.1.3.99, 3.1.3.5), encoded by WP_008783904.1 or WP_016157638.1.
- inosine + H2O => D-Ribose + hypoxanthine in the system. inosine nucleosidase (EC 3.2.2.2), encoded by WP_003829716.1.

Subsystem: adenosine nucleotides degradation I